Tryptophan metabolism in Prochlorococcus marinus (strain SARG / CCMP1375 / SS120)
Subsystem of Path2Models BMID000000140335, a genome-scale metabolic model of Prochlorococcus marinus (strain SARG / CCMP1375 / SS120). It holds 3 reactions and 1 gene.
The model assigns no subsystems; reactions are grouped by the KEGG pathway of their KEGG reaction, so a group may be only a fragment of its pathway. Arrows are two-way because the pipeline did not curate directions.

1. 5-hydroxyindoleacetaldehyde:oxygen oxidoreductase (MNXR274_i), EC 1.2.3.1
   H(+) + (5-hydroxyindol-3-yl)acetate + hydrogen peroxide <=> (5-hydroxyindol-3-yl)acetaldehyde + H2O + dioxygen  (intracellular)
   Genes: Pro0374

2. 5-Hydroxyindoleacetaldehyde:NAD+ oxidoreductase (MNXR275_i), EC 1.2.1.3
   2 H(+) + NADH(2-) + (5-hydroxyindol-3-yl)acetate <=> (5-hydroxyindol-3-yl)acetaldehyde + H2O + NAD(+)  (intracellular)
   Genes: Pro0374

3. Indole-3-acetaldehyde:NAD+ oxidoreductase (MNXR654_i), EC 1.2.1.3
   H2O + indole-3-acetaldehyde + NAD(+) <=> 2 H(+) + NADH(2-) + indole-3-acetate  (intracellular)
   Genes: Pro0374